Lightreactions in an organism or community that the file does not name (part 3 of 6)
Subsystem of Model Exported from COBRA Toolbox (emilpaulitz/PCM), a genome-scale metabolic model of an organism or community that the file does not name. It holds 7 reactions and 93 genes.

(continued) AtCg00570 and AtCg00580 and AtCg00690 and AtCg00700) or (ATTul_0_CG10040 and ATTul_0_CG10090 and ATTul_0_CG10100 and ATTul_0_CG10500 and ATTul_0_CG10600 and ATTul_0_1G15560 and ATTul_0_1G42870 and ATTul_0_1G60580 and ATTul_0_1G71310 and ATTul_0_2G14110 and ATTul_0_2G29660 and ATTul_0_3G30210 and ATTul_0_4G28750 and ATTul_0_5G64820 and AtCg00070 and AtCg00080 and AtCg00220 and AtCg00300 and AtCg00550 and AtCg00560 and AtCg00570 and AtCg00580 and AtCg00690 and AtCg00700) or (ATTul_0_CG10090 and ATTul_0_CG10360 and ATTul_0_CG10660 and ATTul_0_CG10670 and ATTul_0_CG10850 and ATTul_0_1G15560 and ATTul_0_1G42870 and ATTul_0_1G60580 and ATTul_0_1G71310 and ATTul_0_2G14110 and ATTul_0_2G29660 and ATTul_0_3G30210 and ATTul_0_4G15100 and ATTul_0_5G64820 and AtCg00070 and AtCg00080 and AtCg00220 and AtCg00300 and AtCg00550 and AtCg00560 and AtCg00570 and AtCg00580 and AtCg00690 and AtCg00700) or (ATTul_0_CG10090 and ATTul_0_CG10360 and ATTul_0_CG10600 and ATTul_0_CG10660 and ATTul_0_CG10850 and ATTul_0_1G15560 and ATTul_0_1G42870 and ATTul_0_1G60580 and ATTul_0_1G71310 and ATTul_0_2G14110 and ATTul_0_2G29660 and ATTul_0_3G30210 and ATTul_0_4G15100 and ATTul_0_5G64820 and AtCg00070 and AtCg00080 and AtCg00220 and AtCg00300 and AtCg00550 and AtCg00560 and AtCg00570 and AtCg00580 and AtCg00690 and AtCg00700) or (ATTul_0_CG10090 and ATTul_0_CG10360 and ATTul_0_CG10590 and ATTul_0_CG10670 and ATTul_0_CG10850 and ATTul_0_1G15560 and ATTul_0_1G42870 and ATTul_0_1G60580 and ATTul_0_1G71310 and ATTul_0_2G14110 and ATTul_0_2G29660 and ATTul_0_3G30210 and ATTul_0_4G15100 and ATTul_0_5G64820 and AtCg00070 and AtCg00080 and AtCg00220 and AtCg00300 and AtCg00550 and AtCg00560 and AtCg00570 and AtCg00580 and AtCg00690 and AtCg00700) or (ATTul_0_CG10090 and ATTul_0_CG10260 and ATTul_0_CG10660 and ATTul_0_CG10670 and ATTul_0_CG10850 and ATTul_0_1G15560 and ATTul_0_1G42870 and ATTul_0_1G60580 and ATTul_0_1G71310 and ATTul_0_2G14110 and ATTul_0_2G29660 and ATTul_0_3G30210 and ATTul_0_4G15100 and ATTul_0_5G64820 and AtCg00070 and AtCg00080 and AtCg00220 and AtCg00300 and AtCg00550 and AtCg00560 and AtCg00570 and AtCg00580 and AtCg00690 and AtCg00700) or (ATTul_0_CG10090 and ATTul_0_CG10360 and ATTul_0_CG10590 and ATTul_0_CG10600 and ATTul_0_CG10850 and ATTul_0_1G15560 and ATTul_0_1G42870 and ATTul_0_1G60580 and ATTul_0_1G71310 and ATTul_0_2G14110 and ATTul_0_2G29660 and ATTul_0_3G30210 and ATTul_0_4G15100 and ATTul_0_5G64820 and AtCg00070 and AtCg00080 and AtCg00220 and AtCg00300 and AtCg00550 and AtCg00560 and AtCg00570 and AtCg00580 and AtCg00690 and AtCg00700) or (ATTul_0_CG10090 and ATTul_0_CG10360 and ATTul_0_CG10500 and ATTul_0_CG10670 and ATTul_0_CG10850 and ATTul_0_1G15560 and ATTul_0_1G42870 and ATTul_0_1G60580 and ATTul_0_1G71310 and ATTul_0_2G14110 and ATTul_0_2G29660 and ATTul_0_3G30210 and ATTul_0_4G15100 and ATTul_0_5G64820 and AtCg00070 and AtCg00080 and AtCg00220 and AtCg00300 and AtCg00550 and AtCg00560 and AtCg00570 and AtCg00580 and AtCg00690 and AtCg00700) or (ATTul_0_CG10090 and ATTul_0_CG10260 and ATTul_0_CG10600 and ATTul_0_CG10660 and ATTul_0_CG10850 and ATTul_0_1G15560 and ATTul_0_1G42870 and ATTul_0_1G60580 and ATTul_0_1G71310 and ATTul_0_2G14110 and ATTul_0_2G29660 and ATTul_0_3G30210 and ATTul_0_4G15100 and ATTul_0_5G64820 and AtCg00070 and AtCg00080 and AtCg00220 and AtCg00300 and AtCg00550 and AtCg00560 and AtCg00570 and AtCg00580 and AtCg00690 and AtCg00700) or (ATTul_0_CG10090 and ATTul_0_CG10260 and ATTul_0_CG10590 and ATTul_0_CG10670 and ATTul_0_CG10850 and ATTul_0_1G15560 and ATTul_0_1G42870 and ATTul_0_1G60580 and ATTul_0_1G71310 and ATTul_0_2G14110 and ATTul_0_2G29660 and ATTul_0_3G30210 and ATTul_0_4G15100 and ATTul_0_5G64820 and AtCg00070 and AtCg00080 and AtCg00220 and AtCg00300 and AtCg00550 and AtCg00560 and AtCg00570 and AtCg00580 and AtCg00690 and AtCg00700) or (ATTul_0_CG10090 and ATTul_0_CG10180 and ATTul_0_CG10660 and ATTul_0_CG10670 and ATTul_0_CG10850 and ATTul_0_1G15560 and ATTul_0_1G42870 and ATTul_0_1G60580 and ATTul_0_1G71310 and ATTul_0_2G14110 and ATTul_0_2G29660 and ATTul_0_3G30210 and ATTul_0_4G15100 and ATTul_0_5G64820 and AtCg00070 and AtCg00080 and AtCg00220 and AtCg00300 and AtCg00550 and AtCg00560 and AtCg00570 and AtCg00580 and AtCg00690 and AtCg00700) or (ATTul_0_CG10090 and ATTul_0_CG10360 and ATTul_0_CG10500 and ATTul_0_CG10600 and ATTul_0_CG10850 and ATTul_0_1G15560 and ATTul_0_1G42870 and ATTul_0_1G60580 and ATTul_0_1G71310 and ATTul_0_2G14110 and ATTul_0_2G29660 and ATTul_0_3G30210 and ATTul_0_4G15100 and ATTul_0_5G64820 and AtCg00070 and AtCg00080 and AtCg00220 and AtCg00300 and AtCg00550 and AtCg00560 and AtCg00570 and AtCg00580 and AtCg00690 and AtCg00700) or (ATTul_0_CG10090 and ATTul_0_CG10260 and ATTul_0_CG10590 and ATTul_0_CG10600 and ATTul_0_CG10850 and ATTul_0_1G15560 and ATTul_0_1G42870 and ATTul_0_1G60580 and ATTul_0_1G71310 and ATTul_0_2G14110 and ATTul_0_2G29660 and ATTul_0_3G30210 and ATTul_0_4G15100 and ATTul_0_5G64820 and AtCg00070 and AtCg00080 and AtCg00220 and AtCg00300 and AtCg00550 and AtCg00560 and AtCg00570 and AtCg00580 and AtCg00690 and AtCg00700) or (ATTul_0_CG10090 and ATTul_0_CG10180 and ATTul_0_CG10600 and ATTul_0_CG10660 and ATTul_0_CG10850 and ATTul_0_1G15560 and ATTul_0_1G42870 and ATTul_0_1G60580 and ATTul_0_1G71310 and ATTul_0_2G14110 and ATTul_0_2G29660 and ATTul_0_3G30210 and ATTul_0_4G15100 and ATTul_0_5G64820 and AtCg00070 and AtCg00080 and AtCg00220 and AtCg00300 and AtCg00550 and AtCg00560 and AtCg00570 and AtCg00580 and AtCg00690 and AtCg00700) or (ATTul_0_CG10090 and ATTul_0_CG10180 and ATTul_0_CG10590 and ATTul_0_CG10670 and ATTul_0_CG10850 and ATTul_0_1G15560 and ATTul_0_1G42870 and ATTul_0_1G60580 and ATTul_0_1G71310 and ATTul_0_2G14110 and ATTul_0_2G29660 and ATTul_0_3G30210 and ATTul_0_4G15100 and ATTul_0_5G64820 and AtCg00070 and AtCg00080 and AtCg00220 and AtCg00300 and AtCg00550 and AtCg00560 and AtCg00570 and AtCg00580 and AtCg00690 and AtCg00700) or (ATTul_0_CG10090 and ATTul_0_CG10260 and ATTul_0_CG10500 and ATTul_0_CG10670 and ATTul_0_CG10850 and ATTul_0_1G15560 and ATTul_0_1G42870 and ATTul_0_1G60580 and ATTul_0_1G71310 and ATTul_0_2G14110 and ATTul_0_2G29660 and ATTul_0_3G30210 and ATTul_0_4G15100 and ATTul_0_5G64820 and AtCg00070 and AtCg00080 and AtCg00220 and AtCg00300 and AtCg00550 and AtCg00560 and AtCg00570 and AtCg00580 and AtCg00690 and AtCg00700) or (ATTul_0_CG10090 and ATTul_0_CG10100 and ATTul_0_CG10660 and ATTul_0_CG10670 and ATTul_0_CG10850 and ATTul_0_1G15560 and ATTul_0_1G42870 and ATTul_0_1G60580 and ATTul_0_1G71310 and ATTul_0_2G14110 and ATTul_0_2G29660 and ATTul_0_3G30210 and ATTul_0_4G15100 and ATTul_0_5G64820 and AtCg00070 and AtCg00080 and AtCg00220 and AtCg00300 and AtCg00550 and AtCg00560 and AtCg00570 and AtCg00580 and AtCg00690 and AtCg00700) or (ATTul_0_CG10090 and ATTul_0_CG10180 and ATTul_0_CG10590 and ATTul_0_CG10600 and ATTul_0_CG10850 and ATTul_0_1G15560 and ATTul_0_1G42870 and ATTul_0_1G60580 and ATTul_0_1G71310 and ATTul_0_2G14110 and ATTul_0_2G29660 and ATTul_0_3G30210 and ATTul_0_4G15100 and ATTul_0_5G64820 and AtCg00070 and AtCg00080 and AtCg00220 and AtCg00300 and AtCg00550 and AtCg00560 and AtCg00570 and AtCg00580 and AtCg00690 and AtCg00700) or (ATTul_0_CG10090 and ATTul_0_CG10260 and ATTul_0_CG10500 and ATTul_0_CG10600 and ATTul_0_CG10850 and ATTul_0_1G15560 and ATTul_0_1G42870 and ATTul_0_1G60580 and ATTul_0_1G71310 and ATTul_0_2G14110 and ATTul_0_2G29660 and ATTul_0_3G30210 and ATTul_0_4G15100 and ATTul_0_5G64820 and AtCg00070 and AtCg00080 and AtCg00220 and AtCg00300 and AtCg00550 and AtCg00560 and AtCg00570 and AtCg00580 and AtCg00690 and AtCg00700) or (ATTul_0_CG10090 and ATTul_0_CG10100 and ATTul_0_CG10600 and ATTul_0_CG10660 and ATTul_0_CG10850 and ATTul_0_1G15560 and ATTul_0_1G42870 and ATTul_0_1G60580 and ATTul_0_1G71310 and ATTul_0_2G14110 and ATTul_0_2G29660 and ATTul_0_3G30210 and ATTul_0_4G15100 and ATTul_0_5G64820 and AtCg00070 and AtCg00080 and AtCg00220 and AtCg00300 and AtCg00550 and AtCg00560 and AtCg00570 and AtCg00580 and AtCg00690 and AtCg00700) or (ATTul_0_CG10090 and ATTul_0_CG10100 and ATTul_0_CG10590 and ATTul_0_CG10670 and ATTul_0_CG10850 and ATTul_0_1G15560 and ATTul_0_1G42870 and ATTul_0_1G60580 and ATTul_0_1G71310 and ATTul_0_2G14110 and ATTul_0_2G29660 and ATTul_0_3G30210 and ATTul_0_4G15100 and ATTul_0_5G64820 and AtCg00070 and AtCg00080 and AtCg00220 and AtCg00300 and AtCg00550 and AtCg00560 and AtCg00570 and AtCg00580 and AtCg00690 and AtCg00700) or (ATTul_0_CG10090 and ATTul_0_CG10180 and ATTul_0_CG10500 and ATTul_0_CG10670 and ATTul_0_CG10850 and ATTul_0_1G15560 and ATTul_0_1G42870 and ATTul_0_1G60580 and ATTul_0_1G71310 and ATTul_0_2G14110 and ATTul_0_2G29660 and ATTul_0_3G30210 and ATTul_0_4G15100 and ATTul_0_5G64820 and AtCg00070 and AtCg00080 and AtCg00220 and AtCg00300 and AtCg00550 and AtCg00560 and AtCg00570 and AtCg00580 and AtCg00690 and AtCg00700) or (ATTul_0_CG10090 and ATTul_0_CG10100 and ATTul_0_CG10590 and ATTul_0_CG10600 and ATTul_0_CG10850 and ATTul_0_1G15560 and ATTul_0_1G42870 and ATTul_0_1G60580 and ATTul_0_1G71310 and ATTul_0_2G14110 and ATTul_0_2G29660 and ATTul_0_3G30210 and ATTul_0_4G15100 and ATTul_0_5G64820 and AtCg00070 and AtCg00080 and AtCg00220 and AtCg00300 and AtCg00550 and AtCg00560 and AtCg00570 and AtCg00580 and AtCg00690 and AtCg00700) or (ATTul_0_CG10090 and ATTul_0_CG10180 and ATTul_0_CG10500 and ATTul_0_CG10600 and ATTul_0_CG10850 and ATTul_0_1G15560 and ATTul_0_1G42870 and ATTul_0_1G60580 and ATTul_0_1G71310 and ATTul_0_2G14110 and ATTul_0_2G29660 and ATTul_0_3G30210 and ATTul_0_4G15100 and ATTul_0_5G64820 and AtCg00070 and AtCg00080 and AtCg00220 and AtCg00300 and AtCg00550 and AtCg00560 and AtCg00570 and AtCg00580 and AtCg00690 and AtCg00700) or (ATTul_0_CG10090 and ATTul_0_CG10100 and ATTul_0_CG10500 and ATTul_0_CG10670 and ATTul_0_CG10850 and ATTul_0_1G15560 and ATTul_0_1G42870 and ATTul_0_1G60580 and ATTul_0_1G71310 and ATTul_0_2G14110 and ATTul_0_2G29660 and ATTul_0_3G30210 and ATTul_0_4G15100 and ATTul_0_5G64820 and AtCg00070 and AtCg00080 and AtCg00220 and AtCg00300 and AtCg00550 and AtCg00560 and AtCg00570 and AtCg00580 and AtCg00690 and AtCg00700) or (ATTul_0_CG10090 and ATTul_0_CG10100 and ATTul_0_CG10500 and ATTul_0_CG10600 and ATTul_0_CG10850 and ATTul_0_1G15560 and ATTul_0_1G42870 and ATTul_0_1G60580 and ATTul_0_1G71310 and ATTul_0_2G14110 and ATTul_0_2G29660 and ATTul_0_3G30210 and ATTul_0_4G15100 and ATTul_0_5G64820 and AtCg00070 and AtCg00080 and AtCg00220 and AtCg00300 and AtCg00550 and AtCg00560 and AtCg00570 and AtCg00580 and AtCg00690 and AtCg00700) or (ATTul_0_CG10040 and ATTul_0_CG10090 and ATTul_0_CG10360 and ATTul_0_CG10660 and ATTul_0_CG10670 and ATTul_0_1G15560 and ATTul_0_1G42870 and ATTul_0_1G60580 and ATTul_0_1G71310 and ATTul_0_2G14110 and ATTul_0_2G29660 and ATTul_0_3G30210 and ATTul_0_4G15100 and ATTul_0_5G64820 and AtCg00070 and AtCg00080 and AtCg00220 and AtCg00300 and AtCg00550 and AtCg00560 and AtCg00570 and AtCg00580 and AtCg00690 and AtCg00700) or (ATTul_0_CG10040 and ATTul_0_CG10090 and ATTul_0_CG10360 and ATTul_0_CG10600 and ATTul_0_CG10660 and ATTul_0_1G15560 and ATTul_0_1G42870 and ATTul_0_1G60580 and ATTul_0_1G71310 and ATTul_0_2G14110 and ATTul_0_2G29660 and ATTul_0_3G30210 and ATTul_0_4G15100 and ATTul_0_5G64820 and AtCg00070 and AtCg00080 and AtCg00220 and AtCg00300 and AtCg00550 and AtCg00560 and AtCg00570 and AtCg00580 and AtCg00690 and AtCg00700) or (ATTul_0_CG10040 and ATTul_0_CG10090 and ATTul_0_CG10360 and ATTul_0_CG10590 and ATTul_0_CG10670 and ATTul_0_1G15560 and ATTul_0_1G42870 and ATTul_0_1G60580 and ATTul_0_1G71310 and ATTul_0_2G14110 and ATTul_0_2G29660 and ATTul_0_3G30210 and ATTul_0_4G15100 and ATTul_0_5G64820 and AtCg00070 and AtCg00080 and AtCg00220 and AtCg00300 and AtCg00550 and AtCg00560 and AtCg00570 and AtCg00580 and AtCg00690 and AtCg00700) or (ATTul_0_CG10040 and ATTul_0_CG10090 and ATTul_0_CG10260 and ATTul_0_CG10660 and ATTul_0_CG10670 and ATTul_0_1G15560 and ATTul_0_1G42870 and ATTul_0_1G60580 and ATTul_0_1G71310 and ATTul_0_2G14110 and ATTul_0_2G29660 and ATTul_0_3G30210 and ATTul_0_4G15100 and ATTul_0_5G64820 and AtCg00070 and AtCg00080 and AtCg00220 and AtCg00300 and AtCg00550 and AtCg00560 and AtCg00570 and AtCg00580 and AtCg00690 and AtCg00700) or (ATTul_0_CG10040 and ATTul_0_CG10090 and ATTul_0_CG10360 and ATTul_0_CG10590 and ATTul_0_CG10600 and ATTul_0_1G15560 and ATTul_0_1G42870 and ATTul_0_1G60580 and ATTul_0_1G71310 and ATTul_0_2G14110 and ATTul_0_2G29660 and ATTul_0_3G30210 and ATTul_0_4G15100 and ATTul_0_5G64820 and AtCg00070 and AtCg00080 and AtCg00220 and AtCg00300 and AtCg00550 and AtCg00560 and AtCg00570 and AtCg00580 and AtCg00690 and AtCg00700) or (ATTul_0_CG10040 and ATTul_0_CG10090 and ATTul_0_CG10360 and ATTul_0_CG10500 and ATTul_0_CG10670 and ATTul_0_1G15560 and ATTul_0_1G42870 and ATTul_0_1G60580 and ATTul_0_1G71310 and ATTul_0_2G14110 and ATTul_0_2G29660 and ATTul_0_3G30210 and ATTul_0_4G15100 and ATTul_0_5G64820 and AtCg00070 and AtCg00080 and AtCg00220 and AtCg00300 and AtCg00550 and AtCg00560 and AtCg00570 and AtCg00580 and AtCg00690 and AtCg00700) or (ATTul_0_CG10040 and ATTul_0_CG10090 and ATTul_0_CG10260 and ATTul_0_CG10600 and ATTul_0_CG10660 and ATTul_0_1G15560 and ATTul_0_1G42870 and ATTul_0_1G60580 and ATTul_0_1G71310 and ATTul_0_2G14110 and ATTul_0_2G29660 and ATTul_0_3G30210 and ATTul_0_4G15100 and ATTul_0_5G64820 and AtCg00070 and AtCg00080 and AtCg00220 and AtCg00300 and AtCg00550 and AtCg00560 and AtCg00570 and AtCg00580 and AtCg00690 and AtCg00700) or (ATTul_0_CG10040 and ATTul_0_CG10090 and ATTul_0_CG10260 and ATTul_0_CG10590 and ATTul_0_CG10670 and ATTul_0_1G15560 and ATTul_0_1G42870 and ATTul_0_1G60580 and ATTul_0_1G71310 and ATTul_0_2G14110 and ATTul_0_2G29660 and ATTul_0_3G30210 and ATTul_0_4G15100 and ATTul_0_5G64820 and AtCg00070 and AtCg00080 and AtCg00220 and AtCg00300 and AtCg00550 and AtCg00560 and AtCg00570 and AtCg00580 and AtCg00690 and AtCg00700) or (ATTul_0_CG10040 and ATTul_0_CG10090 and ATTul_0_CG10180 and ATTul_0_CG10660 and ATTul_0_CG10670 and ATTul_0_1G15560 and ATTul_0_1G42870 and ATTul_0_1G60580 and ATTul_0_1G71310 and ATTul_0_2G14110 and ATTul_0_2G29660 and ATTul_0_3G30210 and ATTul_0_4G15100 and ATTul_0_5G64820 and AtCg00070 and AtCg00080 and AtCg00220 and AtCg00300 and AtCg00550 and AtCg00560 and AtCg00570 and AtCg00580 and AtCg00690 and AtCg00700) or (ATTul_0_CG10040 and ATTul_0_CG10090 and ATTul_0_CG10360 and ATTul_0_CG10500 and ATTul_0_CG10600 and ATTul_0_1G15560 and ATTul_0_1G42870 and ATTul_0_1G60580 and ATTul_0_1G71310 and ATTul_0_2G14110 and ATTul_0_2G29660 and ATTul_0_3G30210 and ATTul_0_4G15100 and ATTul_0_5G64820 and AtCg00070 and AtCg00080 and AtCg00220 and AtCg00300 and AtCg00550 and AtCg00560 and AtCg00570 and AtCg00580 and AtCg00690 and AtCg00700) or (ATTul_0_CG10040 and ATTul_0_CG10090 and ATTul_0_CG10260 and ATTul_0_CG10590 and ATTul_0_CG10600 and ATTul_0_1G15560 and ATTul_0_1G42870 and ATTul_0_1G60580 and ATTul_0_1G71310 and ATTul_0_2G14110 and ATTul_0_2G29660 and ATTul_0_3G30210 and ATTul_0_4G15100 and ATTul_0_5G64820 and AtCg00070 and AtCg00080 and AtCg00220 and AtCg00300 and AtCg00550 and AtCg00560 and AtCg00570 and AtCg00580 and AtCg00690 and AtCg00700) or (ATTul_0_CG10040 and ATTul_0_CG10090 and ATTul_0_CG10180 and ATTul_0_CG10600 and ATTul_0_CG10660 and ATTul_0_1G15560 and ATTul_0_1G42870 and ATTul_0_1G60580 and ATTul_0_1G71310 and ATTul_0_2G14110 and ATTul_0_2G29660 and ATTul_0_3G30210 and ATTul_0_4G15100 and ATTul_0_5G64820 and AtCg00070 and AtCg00080 and AtCg00220 and AtCg00300 and AtCg00550 and AtCg00560 and AtCg00570 and AtCg00580 and AtCg00690 and AtCg00700) or (ATTul_0_CG10040 and ATTul_0_CG10090 and ATTul_0_CG10180 and ATTul_0_CG10590 and ATTul_0_CG10670 and ATTul_0_1G15560 and ATTul_0_1G42870 and ATTul_0_1G60580 and ATTul_0_1G71310 and ATTul_0_2G14110 and ATTul_0_2G29660 and ATTul_0_3G30210 and ATTul_0_4G15100 and ATTul_0_5G64820 and AtCg00070 and AtCg00080 and AtCg00220 and AtCg00300 and AtCg00550 and AtCg00560 and AtCg00570 and AtCg00580 and AtCg00690 and AtCg00700) or (ATTul_0_CG10040 and ATTul_0_CG10090 and ATTul_0_CG10260 and ATTul_0_CG10500 and ATTul_0_CG10670 and ATTul_0_1G15560 and ATTul_0_1G42870 and ATTul_0_1G60580 and ATTul_0_1G71310 and ATTul_0_2G14110 and ATTul_0_2G29660 and ATTul_0_3G30210 and ATTul_0_4G15100 and ATTul_0_5G64820 and AtCg00070 and AtCg00080 and AtCg00220 and AtCg00300 and AtCg00550 and AtCg00560 and AtCg00570 and AtCg00580 and AtCg00690 and AtCg00700) or (ATTul_0_CG10040 and ATTul_0_CG10090 and ATTul_0_CG10100 and ATTul_0_CG10660 and ATTul_0_CG10670 and ATTul_0_1G15560 and ATTul_0_1G42870 and ATTul_0_1G60580 and ATTul_0_1G71310 and ATTul_0_2G14110 and ATTul_0_2G29660 and ATTul_0_3G30210 and ATTul_0_4G15100 and ATTul_0_5G64820 and AtCg00070 and AtCg00080 and AtCg00220 and AtCg00300 and AtCg00550 and AtCg00560 and AtCg00570 and AtCg00580 and AtCg00690 and AtCg00700) or (ATTul_0_CG10040 and ATTul_0_CG10090 and ATTul_0_CG10180 and ATTul_0_CG10590 and ATTul_0_CG10600 and ATTul_0_1G15560 and ATTul_0_1G42870 and ATTul_0_1G60580 and ATTul_0_1G71310 and ATTul_0_2G14110 and ATTul_0_2G29660 and ATTul_0_3G30210 and ATTul_0_4G15100 and ATTul_0_5G64820 and AtCg00070 and AtCg00080 and AtCg00220 and AtCg00300 and AtCg00550 and AtCg00560 and AtCg00570 and AtCg00580 and AtCg00690 and AtCg00700) or (ATTul_0_CG10040 and ATTul_0_CG10090 and ATTul_0_CG10260 and ATTul_0_CG10500 and ATTul_0_CG10600 and ATTul_0_1G15560 and ATTul_0_1G42870 and ATTul_0_1G60580 and ATTul_0_1G71310 and ATTul_0_2G14110 and ATTul_0_2G29660 and ATTul_0_3G30210 and ATTul_0_4G15100 and ATTul_0_5G64820 and AtCg00070 and AtCg00080 and AtCg00220 and AtCg00300 and AtCg00550 and AtCg00560 and AtCg00570 and AtCg00580 and AtCg00690 and AtCg00700) or (ATTul_0_CG10040 and ATTul_0_CG10090 and ATTul_0_CG10100 and ATTul_0_CG10600 and ATTul_0_CG10660 and ATTul_0_1G15560 and ATTul_0_1G42870 and ATTul_0_1G60580 and ATTul_0_1G71310 and ATTul_0_2G14110 and ATTul_0_2G29660 and ATTul_0_3G30210 and ATTul_0_4G15100 and ATTul_0_5G64820 and AtCg00070 and AtCg00080 and AtCg00220 and AtCg00300 and AtCg00550 and AtCg00560 and AtCg00570 and AtCg00580 and AtCg00690 and AtCg00700) or (ATTul_0_CG10040 and ATTul_0_CG10090 and ATTul_0_CG10100 and ATTul_0_CG10590 and ATTul_0_CG10670 and ATTul_0_1G15560 and ATTul_0_1G42870 and ATTul_0_1G60580 and ATTul_0_1G71310 and ATTul_0_2G14110 and ATTul_0_2G29660 and ATTul_0_3G30210 and ATTul_0_4G15100 and ATTul_0_5G64820 and AtCg00070 and AtCg00080 and AtCg00220 and AtCg00300 and AtCg00550 and AtCg00560 and AtCg00570 and AtCg00580 and AtCg00690 and AtCg00700) or (ATTul_0_CG10040 and ATTul_0_CG10090 and ATTul_0_CG10180 and ATTul_0_CG10500 and ATTul_0_CG10670 and ATTul_0_1G15560 and ATTul_0_1G42870 and ATTul_0_1G60580 and ATTul_0_1G71310 and ATTul_0_2G14110 and ATTul_0_2G29660 and ATTul_0_3G30210 and ATTul_0_4G15100 and ATTul_0_5G64820 and AtCg00070 and AtCg00080 and AtCg00220 and AtCg00300 and AtCg00550 and AtCg00560 and AtCg00570 and AtCg00580 and AtCg00690 and AtCg00700) or (ATTul_0_CG10040 and ATTul_0_CG10090 and ATTul_0_CG10100 and ATTul_0_CG10590 and ATTul_0_CG10600 and ATTul_0_1G15560 and ATTul_0_1G42870 and ATTul_0_1G60580 and ATTul_0_1G71310 and ATTul_0_2G14110 and ATTul_0_2G29660 and ATTul_0_3G30210 and ATTul_0_4G15100 and ATTul_0_5G64820 and AtCg00070 and AtCg00080 and AtCg00220 and AtCg00300 and AtCg00550 and AtCg00560 and AtCg00570 and AtCg00580 and AtCg00690 and AtCg00700) or (ATTul_0_CG10040 and ATTul_0_CG10090 and ATTul_0_CG10180 and ATTul_0_CG10500 and ATTul_0_CG10600 and ATTul_0_1G15560 and ATTul_0_1G42870 and ATTul_0_1G60580 and ATTul_0_1G71310 and ATTul_0_2G14110 and ATTul_0_2G29660 and ATTul_0_3G30210 and ATTul_0_4G15100 and ATTul_0_5G64820 and AtCg00070 and AtCg00080 and AtCg00220 and AtCg00300 and AtCg00550 and AtCg00560 and AtCg00570 and AtCg00580 and AtCg00690 and AtCg00700) or (ATTul_0_CG10040 and ATTul_0_CG10090 and ATTul_0_CG10100 and ATTul_0_CG10500 and ATTul_0_CG10670 and ATTul_0_1G15560 and ATTul_0_1G42870 and ATTul_0_1G60580 and ATTul_0_1G71310 and ATTul_0_2G14110 and ATTul_0_2G29660 and ATTul_0_3G30210 and ATTul_0_4G15100 and ATTul_0_5G64820 and AtCg00070 and AtCg00080 and AtCg00220 and AtCg00300 and AtCg00550 and AtCg00560 and AtCg00570 and AtCg00580 and AtCg00690 and AtCg00700) or (ATTul_0_CG10040 and ATTul_0_CG10090 and ATTul_0_CG10100 and ATTul_0_CG10500 and ATTul_0_CG10600 and ATTul_0_1G15560 and ATTul_0_1G42870 and ATTul_0_1G60580 and ATTul_0_1G71310 and ATTul_0_2G14110 and ATTul_0_2G29660 and ATTul_0_3G30210 and ATTul_0_4G15100 and ATTul_0_5G64820 and AtCg00070 and AtCg00080 and AtCg00220 and AtCg00300 and AtCg00550 and AtCg00560 and AtCg00570 and AtCg00580 and AtCg00690 and AtCg00700) or (ATTul_0_CG10090 and ATTul_0_CG10360 and ATTul_0_CG10660 and ATTul_0_CG10670 and ATTul_0_CG10850 and ATTul_0_1G42870 and ATTul_0_1G60580 and ATTul_0_1G71310 and ATTul_0_2G14110 and ATTul_0_2G29660 and ATTul_0_2G29840 and ATTul_0_3G30210 and ATTul_0_3G45920 and ATTul_0_4G28750 and AtCg00070 and AtCg00080 and AtCg00220 and AtCg00300 and AtCg00550 and AtCg00560 and AtCg00570 and AtCg00580 and AtCg00690 and AtCg00700) or (ATTul_0_CG10090 and ATTul_0_CG10360 and ATTul_0_CG10600 and ATTul_0_CG10660 and ATTul_0_CG10850 and ATTul_0_1G42870 and ATTul_0_1G60580 and ATTul_0_1G71310 and ATTul_0_2G14110 and ATTul_0_2G29660 and ATTul_0_2G29840 and ATTul_0_3G30210 and ATTul_0_3G45920 and ATTul_0_4G28750 and AtCg00070 and AtCg00080 and AtCg00220 and AtCg00300 and AtCg00550 and AtCg00560 and AtCg00570 and AtCg00580 and AtCg00690 and AtCg00700) or (ATTul_0_CG10090 and ATTul_0_CG10360 and ATTul_0_CG10590 and ATTul_0_CG10670 and ATTul_0_CG10850 and ATTul_0_1G42870 and ATTul_0_1G60580 and ATTul_0_1G71310 and ATTul_0_2G14110 and ATTul_0_2G29660 and ATTul_0_2G29840 and ATTul_0_3G30210 and ATTul_0_3G45920 and ATTul_0_4G28750 and AtCg00070 and AtCg00080 and AtCg00220 and AtCg00300 and AtCg00550 and AtCg00560 and AtCg00570 and AtCg00580 and AtCg00690 and AtCg00700) or (ATTul_0_CG10090 and ATTul_0_CG10260 and ATTul_0_CG10660 and ATTul_0_CG10670 and ATTul_0_CG10850 and ATTul_0_1G42870 and ATTul_0_1G60580 and ATTul_0_1G71310 and ATTul_0_2G14110 and ATTul_0_2G29660 and ATTul_0_2G29840 and ATTul_0_3G30210 and ATTul_0_3G45920 and ATTul_0_4G28750 and AtCg00070 and AtCg00080 and AtCg00220 and AtCg00300 and AtCg00550 and AtCg00560 and AtCg00570 and AtCg00580 and AtCg00690 and AtCg00700) or (ATTul_0_CG10090 and ATTul_0_CG10360 and ATTul_0_CG10590 and ATTul_0_CG10600 and ATTul_0_CG10850 and ATTul_0_1G42870 and ATTul_0_1G60580 and ATTul_0_1G71310 and ATTul_0_2G14110 and ATTul_0_2G29660 and ATTul_0_2G29840 and ATTul_0_3G30210 and ATTul_0_3G45920 and ATTul_0_4G28750 and AtCg00070 and AtCg00080 and AtCg00220 and AtCg00300 and AtCg00550 and AtCg00560 and AtCg00570 and AtCg00580 and AtCg00690 and AtCg00700) or (ATTul_0_CG10090 and ATTul_0_CG10360 and ATTul_0_CG10500 and ATTul_0_CG10670 and ATTul_0_CG10850 and ATTul_0_1G42870 and ATTul_0_1G60580 and ATTul_0_1G71310 and ATTul_0_2G14110 and ATTul_0_2G29660 and ATTul_0_2G29840 and ATTul_0_3G30210 and ATTul_0_3G45920 and ATTul_0_4G28750 and AtCg00070 and AtCg00080 and AtCg00220 and AtCg00300 and AtCg00550 and AtCg00560 and AtCg00570 and AtCg00580 and AtCg00690 and AtCg00700) or (ATTul_0_CG10090 and ATTul_0_CG10260 and ATTul_0_CG10600 and ATTul_0_CG10660 and ATTul_0_CG10850 and ATTul_0_1G42870 and ATTul_0_1G60580 and ATTul_0_1G71310 and ATTul_0_2G14110 and ATTul_0_2G29660 and ATTul_0_2G29840 and ATTul_0_3G30210 and ATTul_0_3G45920 and ATTul_0_4G28750 and AtCg00070 and AtCg00080 and AtCg00220 and AtCg00300 and AtCg00550 and AtCg00560 and AtCg00570 and AtCg00580 and AtCg00690 and AtCg00700) or (ATTul_0_CG10090 and ATTul_0_CG10260 and ATTul_0_CG10590 and ATTul_0_CG10670 and ATTul_0_CG10850 and ATTul_0_1G42870 and ATTul_0_1G60580 and ATTul_0_1G71310 and ATTul_0_2G14110 and ATTul_0_2G29660 and ATTul_0_2G29840 and ATTul_0_3G30210 and ATTul_0_3G45920 and ATTul_0_4G28750 and AtCg00070 and AtCg00080 and AtCg00220 and AtCg00300 and AtCg00550 and AtCg00560 and AtCg00570 and AtCg00580 and AtCg00690 and AtCg00700) or (ATTul_0_CG10090 and ATTul_0_CG10180 and ATTul_0_CG10660 and ATTul_0_CG10670 and ATTul_0_CG10850 and ATTul_0_1G42870 and ATTul_0_1G60580 and ATTul_0_1G71310 and ATTul_0_2G14110 and ATTul_0_2G29660 and ATTul_0_2G29840 and ATTul_0_3G30210 and ATTul_0_3G45920 and ATTul_0_4G28750 and AtCg00070 and AtCg00080 and AtCg00220 and AtCg00300 and AtCg00550 and AtCg00560 and AtCg00570 and AtCg00580 and AtCg00690 and AtCg00700) or (ATTul_0_CG10090 and ATTul_0_CG10360 and ATTul_0_CG10500 and ATTul_0_CG10600 and ATTul_0_CG10850 and ATTul_0_1G42870 and ATTul_0_1G60580 and ATTul_0_1G71310 and ATTul_0_2G14110 and ATTul_0_2G29660 and ATTul_0_2G29840 and ATTul_0_3G30210 and ATTul_0_3G45920 and ATTul_0_4G28750 and AtCg00070 and AtCg00080 and AtCg00220 and AtCg00300 and AtCg00550 and AtCg00560 and AtCg00570 and AtCg00580 and AtCg00690 and AtCg00700) or (ATTul_0_CG10090 and ATTul_0_CG10260 and ATTul_0_CG10590 and ATTul_0_CG10600 and ATTul_0_CG10850 and ATTul_0_1G42870 and ATTul_0_1G60580 and ATTul_0_1G71310 and ATTul_0_2G14110 and ATTul_0_2G29660 and ATTul_0_2G29840 and ATTul_0_3G30210 and ATTul_0_3G45920 and ATTul_0_4G28750 and AtCg00070 and AtCg00080 and AtCg00220 and AtCg00300 and AtCg00550 and AtCg00560 and AtCg00570 and AtCg00580 and AtCg00690 and AtCg00700) or (ATTul_0_CG10090 and ATTul_0_CG10180 and ATTul_0_CG10600 and ATTul_0_CG10660 and ATTul_0_CG10850 and ATTul_0_1G42870 and ATTul_0_1G60580 and ATTul_0_1G71310 and ATTul_0_2G14110 and ATTul_0_2G29660 and ATTul_0_2G29840 and ATTul_0_3G30210 and ATTul_0_3G45920 and ATTul_0_4G28750 and AtCg00070 and AtCg00080 and AtCg00220 and AtCg00300 and AtCg00550 and AtCg00560 and AtCg00570 and AtCg00580 and AtCg00690 and AtCg00700) or (ATTul_0_CG10090 and ATTul_0_CG10180 and ATTul_0_CG10590 and ATTul_0_CG10670 and ATTul_0_CG10850 and ATTul_0_1G42870 and ATTul_0_1G60580 and ATTul_0_1G71310 and ATTul_0_2G14110 and ATTul_0_2G29660 and ATTul_0_2G29840 and ATTul_0_3G30210 and ATTul_0_3G45920 and ATTul_0_4G28750 and AtCg00070 and AtCg00080 and AtCg00220 and AtCg00300 and AtCg00550 and AtCg00560 and AtCg00570 and AtCg00580 and AtCg00690 and AtCg00700) or (ATTul_0_CG10090 and ATTul_0_CG10260 and ATTul_0_CG10500 and ATTul_0_CG10670 and ATTul_0_CG10850 and ATTul_0_1G42870 and ATTul_0_1G60580 and ATTul_0_1G71310 and ATTul_0_2G14110 and ATTul_0_2G29660 and ATTul_0_2G29840 and ATTul_0_3G30210 and ATTul_0_3G45920 and ATTul_0_4G28750 and AtCg00070 and AtCg00080 and AtCg00220 and AtCg00300 and AtCg00550 and AtCg00560 and AtCg00570 and AtCg00580 and AtCg00690 and AtCg00700) or (ATTul_0_CG10090 and ATTul_0_CG10100 and ATTul_0_CG10660 and ATTul_0_CG10670 and ATTul_0_CG10850 and ATTul_0_1G42870 and ATTul_0_1G60580 and ATTul_0_1G71310 and ATTul_0_2G14110 and ATTul_0_2G29660 and ATTul_0_2G29840 and ATTul_0_3G30210 and ATTul_0_3G45920 and ATTul_0_4G28750 and AtCg00070 and AtCg00080 and AtCg00220 and AtCg00300 and AtCg00550 and AtCg00560 and AtCg00570 and AtCg00580 and AtCg00690 and AtCg00700) or (ATTul_0_CG10090 and ATTul_0_CG10180 and ATTul_0_CG10590 and ATTul_0_CG10600 and ATTul_0_CG10850 and ATTul_0_1G42870 and ATTul_0_1G60580 and ATTul_0_1G71310 and ATTul_0_2G14110 and ATTul_0_2G29660 and ATTul_0_2G29840 and ATTul_0_3G30210 and ATTul_0_3G45920 and ATTul_0_4G28750 and AtCg00070 and AtCg00080 and AtCg00220 and AtCg00300 and AtCg00550 and AtCg00560 and AtCg00570 and AtCg00580 and AtCg00690 and AtCg00700) or (ATTul_0_CG10090 and ATTul_0_CG10260 and ATTul_0_CG10500 and ATTul_0_CG10600 and ATTul_0_CG10850 and ATTul_0_1G42870 and ATTul_0_1G60580 and ATTul_0_1G71310 and ATTul_0_2G14110 and ATTul_0_2G29660 and ATTul_0_2G29840 and ATTul_0_3G30210 and ATTul_0_3G45920 and ATTul_0_4G28750 and AtCg00070 and AtCg00080 and AtCg00220 and AtCg00300 and AtCg00550 and AtCg00560 and AtCg00570 and AtCg00580 and AtCg00690 and AtCg00700) or (ATTul_0_CG10090 and ATTul_0_CG10100 and ATTul_0_CG10600 and ATTul_0_CG10660 and ATTul_0_CG10850 and ATTul_0_1G42870 and ATTul_0_1G60580 and ATTul_0_1G71310 and ATTul_0_2G14110 and ATTul_0_2G29660 and ATTul_0_2G29840 and ATTul_0_3G30210 and ATTul_0_3G45920 and ATTul_0_4G28750 and AtCg00070 and AtCg00080 and AtCg00220 and AtCg00300 and AtCg00550 and AtCg00560 and AtCg00570 and AtCg00580 and AtCg00690 and AtCg00700) or (ATTul_0_CG10090 and ATTul_0_CG10100 and ATTul_0_CG10590 and ATTul_0_CG10670 and ATTul_0_CG10850 and ATTul_0_1G42870 and ATTul_0_1G60580 and ATTul_0_1G71310 and ATTul_0_2G14110 and ATTul_0_2G29660 and ATTul_0_2G29840 and ATTul_0_3G30210 and ATTul_0_3G45920 and ATTul_0_4G28750 and AtCg00070 and AtCg00080 and AtCg00220 and AtCg00300 and AtCg00550 and AtCg00560 and AtCg00570 and AtCg00580 and AtCg00690 and AtCg00700) or (ATTul_0_CG10090 and ATTul_0_CG10180 and ATTul_0_CG10500 and ATTul_0_CG10670 and ATTul_0_CG10850 and ATTul_0_1G42870 and ATTul_0_1G60580 and ATTul_0_1G71310 and ATTul_0_2G14110 and ATTul_0_2G29660 and ATTul_0_2G29840 and ATTul_0_3G30210 and ATTul_0_3G45920 and ATTul_0_4G28750 and AtCg00070 and AtCg00080 and AtCg00220 and AtCg00300 and AtCg00550 and AtCg00560 and AtCg00570 and AtCg00580 and AtCg00690 and AtCg00700) or (ATTul_0_CG10090 and ATTul_0_CG10100 and ATTul_0_CG10590 and ATTul_0_CG10600 and ATTul_0_CG10850 and ATTul_0_1G42870 and ATTul_0_1G60580 and ATTul_0_1G71310 and ATTul_0_2G14110 and ATTul_0_2G29660 and ATTul_0_2G29840 and ATTul_0_3G30210 and ATTul_0_3G45920 and ATTul_0_4G28750 and AtCg00070 and AtCg00080 and AtCg00220 and AtCg00300 and AtCg00550 and AtCg00560 and AtCg00570 and AtCg00580 and AtCg00690 and AtCg00700) or (ATTul_0_CG10090 and ATTul_0_CG10180 and ATTul_0_CG10500 and ATTul_0_CG10600 and ATTul_0_CG10850 and ATTul_0_1G42870 and ATTul_0_1G60580 and ATTul_0_1G71310 and ATTul_0_2G14110 and ATTul_0_2G29660 and ATTul_0_2G29840 and ATTul_0_3G30210 and ATTul_0_3G45920 and ATTul_0_4G28750 and AtCg00070 and AtCg00080 and AtCg00220 and AtCg00300 and AtCg00550 and AtCg00560 and AtCg00570 and AtCg00580 and AtCg00690 and AtCg00700) or (ATTul_0_CG10090 and ATTul_0_CG10100 and